Transport, extracellular in Cutibacterium acnes HL045PA1 (part 3 of 3)
Subsystem of AGORA2 Cutibacterium acnes HL045PA1, a genome-scale metabolic model of Cutibacterium acnes HL045PA1, version 2.01. It holds 462 reactions and 122 genes.

299. beta-glucuronidase reaction product export Morphine
   Morphine [cytosol] => Morphine [extracellular space]

300. transport of D-Glucuronate Metronidazole Beta-D-Glucuronide
   Metronidazole Beta-D-Glucuronide [extracellular space] => Metronidazole Beta-D-Glucuronide [cytosol]
   Genes: 765068.3.389_58.peg

301. beta-glucuronidase reaction product export Metronidazole
   Metronidazole [cytosol] => Metronidazole [extracellular space]

302. Nicotinic acid transport by proton symport reversible
   proton [cytosol] + Nicotinate [cytosol] <=> proton [extracellular space] + Nicotinate [extracellular space]

303. Sodium Proton Antiporter (H:Na Is 1:1)
   proton [extracellular space] + Sodium [cytosol] <=> proton [cytosol] + Sodium [extracellular space]
   Genes: HMPREF9566_RS08320
   MetaNetX MNXR101803

304. Transport of Ammonium ion, EC 3.2.1.18
   Ammonium [extracellular space] <=> Ammonium [cytosol]
   MetaNetX MNXR82602

305. nitrate transport in via nitrite antiport
   Nitrite [cytosol] + Nitrate [extracellular space] => Nitrite [extracellular space] + Nitrate [cytosol]
   Genes: 765068.3.975_9.peg

306. transport of D-Glucuronate Nisoldipine (M5) Glucuronide
   Nisoldipine (M5) Glucuronide [extracellular space] => Nisoldipine (M5) Glucuronide [cytosol]
   Genes: 765068.3.389_58.peg

307. beta-glucuronidase reaction product export Nisoldipine (M5)
   Nisoldipine (M5) [cytosol] => Nisoldipine (M5) [extracellular space]

308. transport of D-Glucuronate Norverapamil Glucuronide
   Norverapamil Glucuronide [extracellular space] => Norverapamil Glucuronide [cytosol]
   Genes: 765068.3.389_58.peg

309. beta-glucuronidase reaction product export Norverapamil
   Norverapamil [cytosol] => Norverapamil [extracellular space]

310. transport of D-Glucuronate N-Hydroxylated Phenacetin Glucuronide
   N-Hydroxylated Phenacetin Glucuronide [extracellular space] => N-Hydroxylated Phenacetin Glucuronide [cytosol]
   Genes: 765068.3.389_58.peg

311. beta-glucuronidase reaction product export N-Hydroxylated Phenacetin
   N-Hydroxylated Phenacetin [cytosol] => N-Hydroxylated Phenacetin [extracellular space]

312. O2 transport in via diffusion
   O2 [extracellular space] => O2 [cytosol]

313. transport of D-Glucuronate O-Desmethylepigalantamine Glucuronide
   O-Desmethylepigalantamine Glucuronide [extracellular space] => O-Desmethylepigalantamine Glucuronide [cytosol]
   Genes: 765068.3.389_58.peg

314. beta-glucuronidase reaction product export O-Desmethylepigalantamine
   O-Desmethylepigalantamine [cytosol] => O-Desmethylepigalantamine [extracellular space]

315. transport of D-Glucuronate O-Desmethylgalantamine Glucuronide
   O-Desmethylgalantamine Glucuronide [extracellular space] => O-Desmethylgalantamine Glucuronide [cytosol]
   Genes: 765068.3.389_58.peg

316. beta-glucuronidase reaction product export O-Desmethylgalantamine
   O-Desmethylgalantamine [cytosol] => O-Desmethylgalantamine [extracellular space]

317. transport of D-Glucuronate Etravarine Monohydroxylated Glucuronide (M7)
   Etravarine Monohydroxylated Glucuronide (M7) [extracellular space] => Etravarine Monohydroxylated Glucuronide (M7) [cytosol]
   Genes: 765068.3.389_58.peg

318. beta-glucuronidase reaction product export Etravarine Monohydroxylated (M1  M2  M3)
   Etravarine Monohydroxylated (M1, M2, M3) [cytosol] => Etravarine Monohydroxylated (M1, M2, M3) [extracellular space]

319. transport of D-Glucuronate Phenobarbital O-Glucuronide
   Phenobarbital O-Glucuronide [extracellular space] => Phenobarbital O-Glucuronide [cytosol]
   Genes: 765068.3.389_58.peg

320. beta-glucuronidase reaction product export P-Hydroxyphenobarbital
   P-Hydroxyphenobarbital [cytosol] => P-Hydroxyphenobarbital [extracellular space]

321. Oxalate secretion by diffusion
   oxalate(2-) [cytosol] => oxalate(2-) [extracellular space]

322. Lead (Pb+2) ABC transporter
   ATP [cytosol] + Water [cytosol] + Lead [cytosol] => ADP [cytosol] + proton [cytosol] + Lead [extracellular space] + hydrogenphosphate [cytosol]
   Genes: HMPREF9566_RS10080 or HMPREF9566_RS04290
   MetaNetX MNXR94339

323. L-phenylalanine reversible transport via proton symport
   proton [extracellular space] + L-phenylalanine [extracellular space] <=> proton [cytosol] + L-phenylalanine [cytosol]
   Genes: 765068.3.176_17.peg or 765068.3.1933_17.peg
   MetaNetX MNXR29122

324. transport of D-Glucuronate 3-(3-hydroxyphenyl)propionate glucuronide
   3-(3-Hydroxyphenyl)Propionate Glucuronide [extracellular space] => 3-(3-Hydroxyphenyl)Propionate Glucuronide [cytosol]
   Genes: 765068.3.389_58.peg

325. beta-glucuronidase reaction product export 3-(3-hydroxyphenyl)propionate
   p-hydroxyphenylpropionic acid [cytosol] => p-hydroxyphenylpropionic acid [extracellular space]

326. transport of D-Glucuronate Phenacetin Glucuronide
   Phenacetin Glucuronide [extracellular space] => Phenacetin Glucuronide [cytosol]
   Genes: 765068.3.389_58.peg

327. pimelate transport via diffusion, reversible
   Pimelate [extracellular space] <=> Pimelate [cytosol]

328. phosphate transport via ABC system, EC 3.6.3.27
   ATP [cytosol] + Water [cytosol] + hydrogenphosphate [extracellular space] => ADP [cytosol] + proton [cytosol] + 2 hydrogenphosphate [cytosol]
   Genes: HMPREF9566_RS07820 and HMPREF9566_RS07825 and HMPREF9566_RS07830 and HMPREF9566_RS07815
   MetaNetX MNXR4293

329. Transport of Orthophosphate, EC 3.2.1.18
   proton [extracellular space] + hydrogenphosphate [extracellular space] <=> proton [cytosol] + hydrogenphosphate [cytosol]
   Genes: HMPREF9566_RS10695
   MetaNetX MNXR4295

330. Pantothenate sodium symporter
   Sodium [extracellular space] + (R)-Pantothenate [extracellular space] => Sodium [cytosol] + (R)-Pantothenate [cytosol]
   MetaNetX MNXR103054

331. Propionate transport via proton symport reversible
   proton [cytosol] + Propionate [cytosol] <=> proton [extracellular space] + Propionate [extracellular space]

332. Diphosphate exporter
   Diphosphate [cytosol] => Diphosphate [extracellular space]
   Genes: HMPREF9566_RS10695

333. transport of D-Glucuronate Probenecid Acyl Beta-D-Glucuronide
   Probenecid Acyl Beta-D-Glucuronide [extracellular space] => Probenecid Acyl Beta-D-Glucuronide [cytosol]
   Genes: 765068.3.389_58.peg

334. beta-glucuronidase reaction product export Probenecid
   Probenecid [cytosol] => Probenecid [extracellular space]

335. transport of D-Glucuronate Prontosil Glucuronide
   Prontosil Glucuronide [extracellular space] => Prontosil Glucuronide [cytosol]
   Genes: 765068.3.389_58.peg

336. beta-glucuronidase reaction product export Prontosil
   Prontosil [cytosol] => Prontosil [extracellular space]

337. transport of D-Glucuronate Propranolol Glucuronide
   Propranolol Glucuronide [extracellular space] => Propranolol Glucuronide [cytosol]
   Genes: 765068.3.389_58.peg

338. beta-glucuronidase reaction product export Propranolol
   Propranolol [cytosol] => Propranolol [extracellular space]

339. L-proline transport via ABC system
   ATP [cytosol] + Water [cytosol] + L-proline [extracellular space] => ADP [cytosol] + proton [cytosol] + hydrogenphosphate [cytosol] + L-proline [cytosol]
   Genes: (HMPREF9566_RS07525 or HMPREF9566_RS05650) or HMPREF9566_RS07540
   MetaNetX MNXR4453

340. transport of D-Glucuronate Paroxetine Mii Glucuronide
   Paroxetine Mii Glucuronide [extracellular space] => Paroxetine Mii Glucuronide [cytosol]
   Genes: 765068.3.389_58.peg

341. beta-glucuronidase reaction product export Paroxetine Mii
   Paroxetine Mii [cytosol] => Paroxetine Mii [extracellular space]

342. transport of D-Glucuronate Paroxetine Mi Glucuronide
   Paroxetine Mi Glucuronide [extracellular space] => Paroxetine Mi Glucuronide [cytosol]
   Genes: 765068.3.389_58.peg

343. beta-glucuronidase reaction product export Paroxetine Mi
   Paroxetine Mi [cytosol] => Paroxetine Mi [extracellular space]

344. transport of D-Glucuronate pitavastatin-glucuronide
   pitavastatin-glucuronide [extracellular space] => pitavastatin-glucuronide [cytosol]
   Genes: 765068.3.389_58.peg

345. beta-glucuronidase reaction product export pitavastatin
   pitavastatin [cytosol] => pitavastatin [extracellular space]

346. transport of D-Glucuronate pravastatin glucuronide
   pravastatin glucuronide [extracellular space] => pravastatin glucuronide [cytosol]
   Genes: 765068.3.389_58.peg

347. beta-glucuronidase reaction product export pravastatin
   pravastatin [cytosol] => pravastatin [extracellular space]

348. Pyridoxine transport via ECF transporter
   ATP [cytosol] + Water [cytosol] + Pyridoxine [extracellular space] => ADP [cytosol] + proton [cytosol] + hydrogenphosphate [cytosol] + Pyridoxine [cytosol]

349. transport of D-Glucuronate Lactam N-Glucuronide Of R406
   Lactam N-Glucuronide Of R406 [extracellular space] => Lactam N-Glucuronide Of R406 [cytosol]
   Genes: 765068.3.389_58.peg

350. beta-glucuronidase reaction product export R406
   R406 [cytosol] => R406 [extracellular space]

351. transport of D-Glucuronate Glucuronide R529
   Glucuronide R529 [extracellular space] => Glucuronide R529 [cytosol]
   Genes: 765068.3.389_58.peg

352. beta-glucuronidase reaction product export R529
   R529 [cytosol] => R529 [extracellular space]

353. Transport of regorafenib-glucuronide
   regorafenib-N-ß-glucuronide [extracellular space] => regorafenib-N-ß-glucuronide [cytosol]
   Genes: 765068.3.389_58.peg

354. beta-glucuronidase reaction product export regorafenib
   Regorafenib [cytosol] => Regorafenib [extracellular space]

355. transport of D-Glucuronate Repaglinide Acyl-Beta-D-Glucuronide
   Repaglinide Acyl-Beta-D-Glucuronide [extracellular space] => Repaglinide Acyl-Beta-D-Glucuronide [cytosol]
   Genes: 765068.3.389_58.peg

356. beta-glucuronidase reaction product export Repaglinide
   Repaglinide [cytosol] => Repaglinide [extracellular space]

357. transport of D-Glucuronate SKF 104557 Carbamyl Glucuronide
   SKF 104557 Carbamyl Glucuronide [extracellular space] => SKF 104557 Carbamyl Glucuronide [cytosol]
   Genes: 765068.3.389_58.peg

358. beta-glucuronidase reaction product export SKF 104557  (N-Despropyl Ropinirole)
   SKF 104557 (N-Despropyl Ropinirole) [cytosol] => SKF 104557 (N-Despropyl Ropinirole) [extracellular space]

359. transport of D-Glucuronate SKF 96990 Glucuronide
   SKF 96990 Glucuronide [extracellular space] => SKF 96990 Glucuronide [cytosol]
   Genes: 765068.3.389_58.peg

360. beta-glucuronidase reaction product export SKF 96990
   SKF 96990 [cytosol] => SKF 96990 [extracellular space]

361. transport of D-Glucuronate SKF 89124 Glucuronide
   SKF 89124 Glucuronide [extracellular space] => SKF 89124 Glucuronide [cytosol]
   Genes: 765068.3.389_58.peg

362. beta-glucuronidase reaction product export Hydroxy Ropinirole
   Hydroxy Ropinirole [cytosol] => Hydroxy Ropinirole [extracellular space]

363. transport of D-Glucuronate rosuvastatin-glucuronide
   rosuvastatin-glucuronide [extracellular space] => rosuvastatin-glucuronide [cytosol]
   Genes: 765068.3.389_58.peg

364. beta-glucuronidase reaction product export rosuvastatin
   rosuvastatin [cytosol] => rosuvastatin [extracellular space]

365. transport of D-Glucuronate R-6-Hydroxywarfarin Glucuronate
   R-6-Hydroxywarfarin Glucuronate [extracellular space] => R-6-Hydroxywarfarin Glucuronate [cytosol]
   Genes: 765068.3.389_58.peg

366. beta-glucuronidase reaction product export R-6-Hydroxywarfarin
   R-6-Hydroxywarfarin [cytosol] => R-6-Hydroxywarfarin [extracellular space]

367. transport of D-Glucuronate R-7-Hydroxy Warfarin Glucuronate
   R-7-Hydroxy Warfarin Glucuronate [extracellular space] => R-7-Hydroxy Warfarin Glucuronate [cytosol]
   Genes: 765068.3.389_58.peg

368. beta-glucuronidase reaction product export R-7-Hydroxywarfarin
   R-7-Hydroxywarfarin [cytosol] => R-7-Hydroxywarfarin [extracellular space]

369. transport of D-Glucuronate R-8-Hydroxywarfarin Glucuronate
   R-8-Hydroxywarfarin Glucuronate [extracellular space] => R-8-Hydroxywarfarin Glucuronate [cytosol]
   Genes: 765068.3.389_58.peg

370. beta-glucuronidase reaction product export R-8-Hydroxywarfarin
   R-8-Hydroxywarfarin [cytosol] => R-8-Hydroxywarfarin [extracellular space]

371. salicin transport via PEP:Pyr PTS
   Phosphoenolpyruvate [cytosol] + Salicin [extracellular space] => Pyruvate [cytosol] + Salicin 6-phosphate [cytosol]
   Genes: unknown gene and HMPREF9566_RS07765 and HMPREF9566_RS02320 and HMPREF9566_RS02320 and HMPREF9566_RS02320
   MetaNetX MNXR55898

372. D sorbitol transport via PEPPyr PTS
   Phosphoenolpyruvate [cytosol] + D-glucitol [extracellular space] => Pyruvate [cytosol] + D-Sorbitol 6-phosphate [cytosol]
   Genes: HMPREF9566_RS05620 and (HMPREF9566_RS05610 or HMPREF9566_RS07745) and HMPREF9566_RS05615 and unknown gene and HMPREF9566_RS07765
   MetaNetX MNXR4785

373. beta-glucuronidase reaction product export Sb-611855 (Intermediate Of M3)
   Sb-611855 (Intermediate Of M3) [cytosol] => Sb-611855 (Intermediate Of M3) [extracellular space]

374. beta-glucuronidase reaction product export Sb_Y (Intermediate Of M4)
   Sb_Y (Intermediate Of M4) [cytosol] => Sb_Y (Intermediate Of M4) [extracellular space]

375. transport of D-Glucuronate SCH 488128
   SCH 488128 [extracellular space] => SCH 488128 [cytosol]
   Genes: 765068.3.389_58.peg

376. transport of D-Glucuronate SCH 57871 Glucuronide
   SCH 57871 Glucuronide [extracellular space] => SCH 57871 Glucuronide [cytosol]
   Genes: 765068.3.389_58.peg

377. beta-glucuronidase reaction product export SCH 57871
   SCH 57871 [cytosol] => SCH 57871 [extracellular space]

378. transport of D-Glucuronate Nw 1689 Acyl Glucuronide
   Nw 1689 Acyl Glucuronide [extracellular space] => Nw 1689 Acyl Glucuronide [cytosol]
   Genes: 765068.3.389_58.peg

379. beta-glucuronidase reaction product export Nw 1689 (N-Dealkylated Safinamide)
   Nw 1689 (N-Dealkylated Safinamide) [cytosol] => Nw 1689 (N-Dealkylated Safinamide) [extracellular space]

380. transport of D-Glucuronate Sulfathiazole Glucuronide
   Sulfathiazole Glucuronide [extracellular space] => Sulfathiazole Glucuronide [cytosol]
   Genes: 765068.3.389_58.peg

381. beta-glucuronidase reaction product export Sulfathiazole
   Sulfathiazole [cytosol] => Sulfathiazole [extracellular space]

382. transport of D-Glucuronate simvastatin-acyl-glucuronide
   simvastatin-acyl-glucuronide [extracellular space] => simvastatin-acyl-glucuronide [cytosol]
   Genes: 765068.3.389_58.peg

383. transport of D-Glucuronate 2-Sulfamoylacetylphenol Glucuronide
   2-Sulfamoylacetylphenol Glucuronide [extracellular space] => 2-Sulfamoylacetylphenol Glucuronide [cytosol]
   Genes: 765068.3.389_58.peg

384. beta-glucuronidase reaction product export 2-Sulfamoylacetylphenol
   2-Sulfamoylacetylphenol [cytosol] => 2-Sulfamoylacetylphenol [extracellular space]

385. beta-glucuronidase reaction product export simvastatin dihydroxy acid form
   simvastatin dihydroxy acid form [cytosol] => simvastatin dihydroxy acid form [extracellular space]

386. transport of D-Glucuronate SN38 glucuronide
   SN38 glucuronide [extracellular space] => SN38 glucuronide [cytosol]
   Genes: 765068.3.389_58.peg

387. beta-glucuronidase reaction product export SN-38 (active metabolite of irinotecan)
   SN-38 [cytosol] => SN-38 [extracellular space]

388. sulfate transport in via proton symport
   proton [extracellular space] + sulfate [extracellular space] <=> proton [cytosol] + sulfate [cytosol]
   MetaNetX MNXR4870

389. spermidine transport via ABC system, EC 3.6.3.31
   ATP [cytosol] + Water [cytosol] + Spermidine [extracellular space] => ADP [cytosol] + proton [cytosol] + hydrogenphosphate [cytosol] + Spermidine [cytosol]
   MetaNetX MNXR29075

390. transport of D-Glucuronate Sulfinpyrazone Glucuronide
   Sulfinpyrazone Glucuronide [extracellular space] => Sulfinpyrazone Glucuronide [cytosol]
   Genes: 765068.3.389_58.peg

391. transport of D-Glucuronate Sulfinpyrazone Sulfone Glucuronide
   Sulfinpyrazone Sulfone Glucuronide [extracellular space] => Sulfinpyrazone Sulfone Glucuronide [cytosol]
   Genes: 765068.3.389_58.peg

392. beta-glucuronidase reaction product export Sulfinpyrazone Sulfone
   Sulfinpyrazone Sulfone [cytosol] => Sulfinpyrazone Sulfone [extracellular space]

393. beta-glucuronidase reaction product export Sulfinpyrazone
   Sulfinpyrazone [cytosol] => Sulfinpyrazone [extracellular space]

394. transport of D-Glucuronate Sitagliptin M3 (Ether Glucuronide Conjugate Of A Hydroxylated Derivative)
   Sitagliptin M3 (Ether Glucuronide Conjugate Of A Hydroxylated Derivative) [extracellular space] => Sitagliptin M3 (Ether Glucuronide Conjugate Of A Hydroxylated Derivative) [cytosol]
   Genes: 765068.3.389_58.peg

395. transport of D-Glucuronate Sitagliptin M4 (N-Carbomyl Glucuronide Conjugate)
   Sitagliptin M4 (N-Carbomyl Glucuronide Conjugate) [extracellular space] => Sitagliptin M4 (N-Carbomyl Glucuronide Conjugate) [cytosol]
   Genes: 765068.3.389_58.peg

396. beta-glucuronidase reaction product export Sitagliptin
   Sitagliptin [cytosol] => Sitagliptin [extracellular space]

397. succinate transport via proton symport
   proton [extracellular space] + Succinate [extracellular space] <=> proton [cytosol] + Succinate [cytosol]
   MetaNetX MNXR4949

398. sucrose transport via PEP:Pyr PTS, EC 2.7.1.69
   Phosphoenolpyruvate [cytosol] + Sucrose [extracellular space] => Pyruvate [cytosol] + Sucrose 6-phosphate [cytosol]
   Genes: unknown genes and HMPREF9566_RS07765
   MetaNetX MNXR4963

399. transport of D-Glucuronate S-4-Hydroxywarfarin Glucuronate
   S-4-Hydroxywarfarin Glucuronate [extracellular space] => S-4-Hydroxywarfarin Glucuronate [cytosol]
   Genes: 765068.3.389_58.peg

400. beta-glucuronidase reaction product export S-4-Hydroxywarfarin
   S-4-Hydroxywarfarin [cytosol] => S-4-Hydroxywarfarin [extracellular space]

401. transport of D-Glucuronate S-6-Hydroxywarfarin Glucuronate
   S-6-Hydroxywarfarin Glucuronate [extracellular space] => S-6-Hydroxywarfarin Glucuronate [cytosol]
   Genes: 765068.3.389_58.peg

402. beta-glucuronidase reaction product export S-6-Hydroxywarfarin
   S-6-Hydroxywarfarin [cytosol] => S-6-Hydroxywarfarin [extracellular space]

403. transport of D-Glucuronate N-(2-Methyl-3-Chlorophenyl)-Anthranilic Acid
   N-(2-Methyl-3-Chlorophenyl)-Anthranilic Acid [extracellular space] => N-(2-Methyl-3-Chlorophenyl)-Anthranilic Acid [cytosol]
   Genes: 765068.3.389_58.peg

404. transport of D-Glucuronate Troglitazone Glucuronide
   Troglitazone Glucuronide [extracellular space] => Troglitazone Glucuronide [cytosol]
   Genes: 765068.3.389_58.peg

405. beta-glucuronidase reaction product export Troglitazone
   Troglitazone [cytosol] => Troglitazone [extracellular space]

406. Thiamine Transport in via Proton Antiport
   proton [cytosol] + Thiamin [extracellular space] <=> proton [extracellular space] + Thiamin [cytosol]
   Genes: HMPREF9566_RS10230 or HMPREF9566_RS04620
   MetaNetX MNXR104829

407. beta-glucuronidase reaction product export thiomethyl-sulphoxide-conjugate-acetaminophen
   thiomethyl-sulphoxide-conjugate-acetaminophen [cytosol] => thiomethyl-sulphoxide-conjugate-acetaminophen [extracellular space]

408. beta-glucuronidase reaction product export Tolfenamic Acid 1A
   Tolfenamic Acid 1A [cytosol] => Tolfenamic Acid 1A [extracellular space]

409. beta-glucuronidase reaction product export Tolfenamic Acid 1B
   Tolfenamic Acid 1B [cytosol] => Tolfenamic Acid 1B [extracellular space]

410. beta-glucuronidase reaction product export Tolfenamic Acid 1X
   Tolfenamic Acid 1X [cytosol] => Tolfenamic Acid 1X [extracellular space]

411. beta-glucuronidase reaction product export Tolfenamic Acid 2A
   Tolfenamic Acid 2A [cytosol] => Tolfenamic Acid 2A [extracellular space]

412. beta-glucuronidase reaction product export Tolfenamic Acid 2
   Tolfenamic Acid 2 [cytosol] => Tolfenamic Acid 2 [extracellular space]

413. beta-glucuronidase reaction product export Tolfenamic Acid 3
   Tolfenamic Acid 3 [cytosol] => Tolfenamic Acid 3 [extracellular space]

414. beta-glucuronidase reaction product export Tolfenamic Acid 4
   Tolfenamic Acid 4 [cytosol] => Tolfenamic Acid 4 [extracellular space]

415. transport of D-Glucuronate N-(2-Hydroxymethyl-3-Chlorophenyl)-Anthranilic Acid
   N-(2-Hydroxymethyl-3-Chlorophenyl)-Anthranilic Acid [extracellular space] => N-(2-Hydroxymethyl-3-Chlorophenyl)-Anthranilic Acid [cytosol]
   Genes: 765068.3.389_58.peg

416. transport of D-Glucuronate N-(2-Hydroxymethyl-3-Chloro-4-Hydroxyphenyl)-Anthranilic Acid
   N-(2-Hydroxymethyl-3-Chloro-4-Hydroxyphenyl)-Anthranilic Acid [extracellular space] => N-(2-Hydroxymethyl-3-Chloro-4-Hydroxyphenyl)-Anthranilic Acid [cytosol]
   Genes: 765068.3.389_58.peg

417. transport of D-Glucuronate N-(2-Formyl-3-Chlorophenyl) Anthranilic Acid
   N-(2-Formyl-3-Chlorophenyl) Anthranilic Acid [extracellular space] => N-(2-Formyl-3-Chlorophenyl) Anthranilic Acid [cytosol]
   Genes: 765068.3.389_58.peg

418. transport of D-Glucuronate Tolfenamic Acid M4A
   Tolfenamic Acid M4A [extracellular space] => Tolfenamic Acid M4A [cytosol]
   Genes: 765068.3.389_58.peg

419. transport of D-Glucuronate N-(2-Methyl-3- Chloro-4-Hydroxyphenyl)-Anthranilic Acid
   N-(2-Methyl-3- Chloro-4-Hydroxyphenyl)-Anthranilic Acid [extracellular space] => N-(2-Methyl-3- Chloro-4-Hydroxyphenyl)-Anthranilic Acid [cytosol]
   Genes: 765068.3.389_58.peg

420. transport of D-Glucuronate Tolfenamic Acid M5A
   Tolfenamic Acid M5A [extracellular space] => Tolfenamic Acid M5A [cytosol]
   Genes: 765068.3.389_58.peg

421. transport of D-Glucuronate Tolfenamic Acid M5B
   Tolfenamic Acid M5B [extracellular space] => Tolfenamic Acid M5B [cytosol]
   Genes: 765068.3.389_58.peg

422. transport of D-Glucuronate N-(2-Carboxy-3-Chlorophenyl)-Anthranilic Acid
   N-(2-Carboxy-3-Chlorophenyl)-Anthranilic Acid [extracellular space] => N-(2-Carboxy-3-Chlorophenyl)-Anthranilic Acid [cytosol]
   Genes: 765068.3.389_58.peg

423. transport of D-Glucuronate N-(2-Methyl-3-Chloro-4-Metoxyphenyl)-Anthranilic Acid
   N-(2-Methyl-3-Chloro-4-Metoxyphenyl)-Anthranilic Acid [extracellular space] => N-(2-Methyl-3-Chloro-4-Metoxyphenyl)-Anthranilic Acid [cytosol]
   Genes: 765068.3.389_58.peg

424. beta-glucuronidase reaction product export Tolfenamic Acid
   Tolfenamic Acid [cytosol] => Tolfenamic Acid [extracellular space]

425. transport of D-Glucuronate Telmisartan Glucuronide
   Telmisartan Glucuronide [extracellular space] => Telmisartan Glucuronide [cytosol]
   Genes: 765068.3.389_58.peg

426. beta-glucuronidase reaction product export Telmisartan
   Telmisartan [cytosol] => Telmisartan [extracellular space]

427. beta-glucuronidase reaction product export thiomethyl-conjugate-acetaminophen
   thiomethyl-conjugate-acetaminophen [cytosol] => thiomethyl-conjugate-acetaminophen [extracellular space]

428. transport of D-Glucuronate Tolcapone N-Acetyl Amino Glucuronide
   Tolcapone N-Acetyl Amino Glucuronide [extracellular space] => Tolcapone N-Acetyl Amino Glucuronide [cytosol]
   Genes: 765068.3.389_58.peg

429. beta-glucuronidase reaction product export Tolcapone N-Acetyl Amino Metabolite
   Tolcapone N-Acetyl Amino Metabolite [cytosol] => Tolcapone N-Acetyl Amino Metabolite [extracellular space]

430. transport of D-Glucuronate Tolcapone Amine Glucuronide
   Tolcapone Amine Glucuronide [extracellular space] => Tolcapone Amine Glucuronide [cytosol]
   Genes: 765068.3.389_58.peg

431. beta-glucuronidase reaction product export Tolcapone Amine Derivative
   Tolcapone Amine Derivative [cytosol] => Tolcapone Amine Derivative [extracellular space]

432. transport of D-Glucuronate Tolcapone 3-Beta-D-Glucuronide
   Tolcapone 3-Beta-D-Glucuronide [extracellular space] => Tolcapone 3-Beta-D-Glucuronide [cytosol]
   Genes: 765068.3.389_58.peg

433. beta-glucuronidase reaction product export Tolcapone?è
   Tolcapone [cytosol] => Tolcapone [extracellular space]

434. beta-glucuronidase reaction product export Tempol Hydroxylamine
   Tempol Hydroxylamine [cytosol] => Tempol Hydroxylamine [extracellular space]

435. transport of D-Glucuronate Tempol 1-O-Glucuronide And 4-O-Glucoside
   Tempol 1-O-Glucuronide And 4-O-Glucoside [extracellular space] => Tempol 1-O-Glucuronide And 4-O-Glucoside [cytosol]
   Genes: 765068.3.389_58.peg

436. transport of D-Glucuronate Tempol 4-O-Glucuronide
   Tempol 4-O-Glucuronide [extracellular space] => Tempol 4-O-Glucuronide [cytosol]
   Genes: 765068.3.389_58.peg

437. beta-glucuronidase reaction product export Tempol 4-O-Glucoside
   Tempol 4-O-Glucoside [cytosol] => Tempol 4-O-Glucoside [extracellular space]

438. trehalose transport via PEP:Pyr PTS, EC 2.7.1.69
   Phosphoenolpyruvate [cytosol] + Trehalose [extracellular space] => Pyruvate [cytosol] + alpha,alpha-Trehalose 6-phosphate [cytosol]
   Genes: unknown genes and HMPREF9566_RS07765 and unknown gene
   MetaNetX MNXR5126

439. L-tryptophan reversible transport via proton symport
   proton [extracellular space] + L-tryptophan [extracellular space] <=> proton [cytosol] + L-tryptophan [cytosol]
   Genes: 765068.3.176_17.peg or 765068.3.1933_17.peg
   MetaNetX MNXR5145

440. transport of D-Glucuronate thiomethyl-sulphoxide-acetaminophen-glucuronide
   thiomethyl-sulphoxide-acetaminophen-glucuronide [extracellular space] => thiomethyl-sulphoxide-acetaminophen-glucuronide [cytosol]
   Genes: 765068.3.389_58.peg

441. L-tyrosine reversible transport via proton symport
   proton [extracellular space] + L-tyrosine [extracellular space] <=> proton [cytosol] + L-tyrosine [cytosol]
   Genes: 765068.3.176_17.peg or 765068.3.1933_17.peg
   MetaNetX MNXR5180

442. uracil transport in via proton symport reversible
   proton [extracellular space] + uracil [extracellular space] <=> proton [cytosol] + uracil [cytosol]
   Genes: (HMPREF9566_RS10230 or HMPREF9566_RS04620) or HMPREF9566_RS06955
   MetaNetX MNXR5294

443. L-valine reversible transport via proton symport
   proton [extracellular space] + L-valine [extracellular space] <=> proton [cytosol] + L-valine [cytosol]
   Genes: HMPREF9566_RS10600
   MetaNetX MNXR5323

444. L-Valine Transport in via Sodium Symport
   Sodium [extracellular space] + L-valine [extracellular space] => Sodium [cytosol] + L-valine [cytosol]
   Genes: 765068.3.186_27.peg
   MetaNetX MNXR105189

445. Transport of estriol-16-glucuronide
   16-Glucuronide-estriol [extracellular space] => 16-Glucuronide-estriol [cytosol]
   Genes: 765068.3.389_58.peg

446. Postulated Transport Reaction
   Riboflavin [extracellular space] <=> Riboflavin [cytosol]
   Genes: 765068.3.1186.peg
   MetaNetX MNXR104033

447. Y+Lat2 Utilized Transport
   L-arginine [extracellular space] + Ornithine [cytosol] <=> L-arginine [cytosol] + Ornithine [extracellular space]
   Genes: 765068.3.1436.peg or 765068.3.1878.peg
   MetaNetX MNXR30738

448. Major Facilitator(MFS) TCDB:2.A.1.14.6
   Chloride [extracellular space] <=> Chloride [cytosol]
   Genes: HMPREF9566_RS09205 or HMPREF9566_RS10020 or WP_002519839.1 or WP_002519742.1
   MetaNetX MNXR1218

449. Major Facilitator (Mfs) Tcdb:2.A.18.8.1
   proton [extracellular space] + L-serine [extracellular space] => proton [cytosol] + L-serine [cytosol]

450. Major Facilitator (Mfs) Tcdb:2.A.1.44.1
   L-serine [extracellular space] <=> L-serine [cytosol]
   Genes: 765068.3.680_12.peg
   MetaNetX MNXR104354

451. Copper transport via ABC system, EC 3.6.3.4
   ATP [cytosol] + Cu2+ [extracellular space] + Water [cytosol] => ADP [cytosol] + Cu2+ [cytosol] + proton [cytosol] + hydrogenphosphate [cytosol]
   Genes: HMPREF9566_RS10080 or HMPREF9566_RS04290
   MetaNetX MNXR19990

452. Copper export via ATPase, EC 3.6.3, 3.6.3.4
   ATP [cytosol] + Cu2+ [cytosol] + Water [cytosol] => ADP [cytosol] + Cu2+ [extracellular space] + proton [cytosol] + hydrogenphosphate [cytosol]
   Genes: HMPREF9566_RS04290 or HMPREF9566_RS10080
   MetaNetX MNXR19990

453. transport of D-Glucuronate Hesperetin 3-O-Glucuronide (Aglycone Of Hesperidin)
   Hesperetin 3-O-Glucuronide (Aglycone Of Hesperidin) [extracellular space] => Hesperetin 3-O-Glucuronide (Aglycone Of Hesperidin) [cytosol]
   Genes: 765068.3.389_58.peg

454. beta-glucuronidase reaction product export Hesperetin 3-O-Glucuronide (Aglycone Of Hesperidin)
   Hesperetin 3-O-Glucuronide (Aglycone Of Hesperidin) [cytosol] => Hesperetin 3-O-Glucuronide (Aglycone Of Hesperidin) [extracellular space]

455. transport of D-Glucuronate Hesperetin 7-O-Glucuronide (Aglycone Of Hesperidin)
   Hesperetin 7-O-Glucuronide (Aglycone Of Hesperidin) [extracellular space] => Hesperetin 7-O-Glucuronide (Aglycone Of Hesperidin) [cytosol]
   Genes: 765068.3.389_58.peg

456. beta-glucuronidase reaction product export Hesperetin 7-O-Glucuronide (Aglycone Of Hesperidin)
   Hesperetin 7-O-Glucuronide (Aglycone Of Hesperidin) [cytosol] => Hesperetin 7-O-Glucuronide (Aglycone Of Hesperidin) [extracellular space]

457. magnesium transport via ABC system, EC 3.6.3.2
   ATP [cytosol] + Water [cytosol] + magnesium [extracellular space] => ADP [cytosol] + proton [cytosol] + magnesium [cytosol] + hydrogenphosphate [cytosol]
   MetaNetX MNXR3513

458. magnesium transport in/out via permease (no H+)
   magnesium [cytosol] <=> magnesium [extracellular space]
   Genes: (WP_002515179.1 or WP_002516543.1) or HMPREF9566_RS00240
   MetaNetX MNXR3516

459. D-ribose transport out via ABC system
   ATP [cytosol] + Water [cytosol] + D-ribose [cytosol] => ADP [cytosol] + proton [cytosol] + hydrogenphosphate [cytosol] + D-ribose [extracellular space]
   Genes: HMPREF9566_RS09505 and HMPREF9566_RS09490 and HMPREF9566_RS09510 and HMPREF9566_RS09500
   MetaNetX MNXR69860

460. D-ribose transport via ABC system, EC 3.6.3.17
   ATP [cytosol] + Water [cytosol] + D-ribose [extracellular space] => ADP [cytosol] + proton [cytosol] + hydrogenphosphate [cytosol] + D-ribose [cytosol]
   Genes: HMPREF9566_RS09505 and HMPREF9566_RS09490 and HMPREF9566_RS09510 and HMPREF9566_RS09500
   MetaNetX MNXR69860

461. transport of D-Glucuronate N-(2-Methyl-3-Chloro-5-Hydroxyphenyl)-Anthranilic Acid
   N-(2-Methyl-3-Chloro-5-Hydroxyphenyl)-Anthranilic Acid [extracellular space] => N-(2-Methyl-3-Chloro-5-Hydroxyphenyl)-Anthranilic Acid [cytosol]
   Genes: 765068.3.389_58.peg

462. beta-glucuronidase reaction product export N-(2-Methyl-3-Chloro-5-Hydroxyphenyl)-Anthranilic Acid
   N-(2-Methyl-3-Chloro-5-Hydroxyphenyl)-Anthranilic Acid [cytosol] => N-(2-Methyl-3-Chloro-5-Hydroxyphenyl)-Anthranilic Acid [extracellular space]